Nucleotide interconversion in Escherichia coli 3431
Subsystem of AGORA2 Escherichia coli 3431, a genome-scale metabolic model of Escherichia coli 3431, version 2.01. It holds 87 reactions and 76 genes.

reaction | equation | compartment | EC | gene rule | PMID
2,3-Cyclic UMP 3-nucleotidohydrolase | 2,3-cyclic UMP(1-) + H2O => 3-UMP(2-) + H+ | cytosol | 3.1.4.16 | EC3431_RS12335 | -
2,3-Cyclic CMP 3-nucleotidohydrolase | 2,3-Cyclic CMP + H2O => 3-cmp + H+ | cytosol | 3.1.4.16 | EC3431_RS12335 | -
2,3-Cyclic AMP 3-nucleotidohydrolase | 2,3-Cyclic AMP + H2O => 3-AMP(2-) + H+ | cytosol | 3.1.4.16 | EC3431_RS12335 | -
2,3-Cyclic GMP 3-nucleotidohydrolase | 2,3-Cyclic GMP + H2O => 3-GMP + H+ | cytosol | 3.1.4.16 | EC3431_RS12335 | -
Adenylate Kinase | AMP + ATP <=> 2 ADP | cytosol | 2.7.4.3 | 670892.3.3207_17.peg | -
Adentylate Kinase (GTP) | AMP + GTP <=> ADP + GDP | cytosol | 2.7.4.10, 2.7.4.4 | 670892.3.3207_17.peg | -
Adenylate Cyclase | ATP => 3,5-cyclic AMP(1-) + Diphosphate | cytosol | 4.6.1.1 | (WP_000281668.1 or EC3431_RS11790 or EC3431_RS18000) or (WP_000281668.1 or EC3431_RS11790 or EC3431_RS18000) | -
3, 5-Cyclic-Nucleotide Phosphodiesterase | 3,5-cyclic AMP(1-) + H2O => AMP + H+ | cytosol | 3.1.4.17, 3.1.4.53 | EC3431_RS05770 | -
ADPribose Diphosphatase | ADPribose + H2O => AMP + 2 H+ + alpha-D-Ribose 5-phosphate | cytosol | 3.6.1.13 | EC3431_RS11870 or WP_000917117.1 | -
AMP nucleosidase | AMP + H2O => Adenine + alpha-D-Ribose 5-phosphate | cytosol | 3.2.2.4 | EC3431_RS15025 or WP_001060231.1 | -
adenine deaminase | Adenine + H2O + H+ => Hypoxanthine + Ammonium | cytosol | 3.5.4.2 | WP_001065718.1 or EC3431_RS17365 | -
hypoxanthine dehydrogenase | H2O + Hypoxanthine + NAD+ => H+ + NADH + Xanthine | cytosol | 1.17.1.4 | EC3431_RS08495 or EC3431_RS01325 or EC3431_RS01330 or EC3431_RS01335 | -
Purine-Nucleoside Phosphorylase (Xanthosine) | phosphate + xanthosine <=> alpha-D-Ribose 1-phosphate + Xanthine | cytosol | 2.4.2.-, 2.4.2.1 | EC3431_RS06975 or EC3431_RS04265 or (WP_000224879.1 or WP_000084573.1) | -
Purine-Nucleoside Phosphorylase (Adenosine) | Adenosine + phosphate <=> Adenine + alpha-D-Ribose 1-phosphate | cytosol | 2.4.2.1 | EC3431_RS06975 or EC3431_RS04265 or (WP_000084573.1 or WP_000224879.1) | -
Ap4A hydrolase | P(1),P(4)-bis(5-adenosyl) tetraphosphate(4-) + H2O => 2 ADP + 2 H+ | cytosol | 3.6.1.41 | EC3431_RS07305 | -
3, 5-Bisphosphate Nucleotidase | H2O + adenosine 3,5-bismonophosphate(4-) => AMP + phosphate | cytosol | 3.1.3.7, 3.1.3.97 | EC3431_RS12330 or WP_001241872.1 | -
3,5-Cyclic-nucleotide 5-nucleotidohydrolase | 3,5-Cyclic nucleotide + H2O <=> Nucleoside 5-phosphate | cytosol | - | EC3431_RS05770 | -
ATPcytidine 5-Phosphotransferase | ATP + Cytidine => ADP + CMP + H+ | cytosol | 2.7.1.213, 2.7.1.48 | EC3431_RS15450 or WP_001295424.1 or (EC3431_RS02245 or WP_000808395.1) | -
cytidine kinase (GTP) | Cytidine + GTP => CMP + GDP + H+ | cytosol | 2.7.1.213, 2.7.1.48 | EC3431_RS15450 or WP_001295424.1 or (EC3431_RS02245 or WP_000808395.1) | -
Cytidylate Kinase (CMP) | ATP + CMP <=> ADP + CDP | cytosol | 2.7.4.14, 2.7.4.25 | EC3431_RS20055 or WP_000125016.1 | -
adenylate kinase (CTP) | AMP + CTP <=> ADP + CDP | cytosol | - | 670892.3.3207_17.peg | -
Nucleoside-Diphosphate Kinase (ATP:CDP) | ATP + CDP <=> ADP + CTP | cytosol | 2.7.4.6 | EC3431_RS03685 or WP_000963837.1 | -
dCTP deaminase | CTP + H2O + H+ => Ammonium + UTP | cytosol | 3.5.4.13 | EC3431_RS15445 or WP_001234767.1 | -
CTP Synthase (NH3) | ATP + Ammonium + UTP => ADP + CTP + 2 H+ + phosphate | cytosol | 6.3.4.2 | EC3431_RS02355 or (WP_000207680.1 or EC3431_RS11225) | -
ribonucleoside-triphosphate reductase (CTP) | CTP + Reduced thioredoxin => dCTP + H2O + Oxidized thioredoxin | cytosol | 1.17.4.2 | EC3431_RS12230 | -
adenylate kinase (dCTP) | AMP + dCTP <=> ADP + dCDP | cytosol | - | 670892.3.3207_17.peg | -
Cytidylate Kinase (dCMP) | ATP + dCMP <=> ADP + dCDP | cytosol | 2.7.4.13, 2.7.4.14, 2.7.4.25 | EC3431_RS20055 or WP_000125016.1 | -
Nucleoside-Diphosphate Kinase (ATP:dCDP) | ATP + dCDP <=> ADP + dCTP | cytosol | 2.7.4.6 | EC3431_RS03685 or WP_000963837.1 | -
dCTP deaminase | dCTP + H2O + H+ => dUTP + Ammonium | cytosol | 3.5.4.13 | EC3431_RS15445 or WP_001234767.1 | -
adenylate kinase (dUTP) | AMP + dUTP <=> ADP + dUDP | cytosol | - | 670892.3.3207_17.peg | -
Nucleoside-Diphosphate Kinase (ATP:dUDP) | ATP + dUDP <=> ADP + dUTP | cytosol | 2.7.4.6 | EC3431_RS03685 or WP_000963837.1 | -
ATP:dUMP Phosphotransferase | ATP + dUMP <=> ADP + dUDP | cytosol | 3.2.1.18 | WP_001295237.1 or EC3431_RS13020 or EC3431_RS17270 | -
UTPcytidine 5-phosphotransferase | Cytidine + UTP => CMP + H+ + UDP | cytosol | 2.7.1.48 | EC3431_RS15450 or WP_001295424.1 or (EC3431_RS02245 or WP_000808395.1) | -
Nucleoside-Diphosphate Kinase (ATP:UDP) | ATP + UDP <=> ADP + UTP | cytosol | 2.7.4.6 | 670892.3.4455_16.peg | -
ribonucleoside-triphosphate reductase (UTP) | Reduced thioredoxin + UTP => dUTP + H2O + Oxidized thioredoxin | cytosol | 1.17.4.2 | EC3431_RS12230 | -
Uridine triphosphate:AMP phosphotransferase | AMP + UTP <=> ADP + UDP | cytosol | 2.7.4.10 | 670892.3.3207_17.peg | -
Ribonucleoside-Diphosphate Reductase (CDP) | CDP + Reduced thioredoxin => dCDP + H2O + Oxidized thioredoxin | cytosol | 1.17.4.1 | EC3431_RS05040 or (EC3431_RS02840 and EC3431_RS02830 and EC3431_RS02835) or EC3431_RS05045 | -
Deoxyguanylate Kinase (dGMP:ATP) | ATP + dGMP <=> ADP + dGDP | cytosol | 2.7.4.12, 2.7.4.13, 2.7.4.8 | (WP_001295237.1 or EC3431_RS13020 or EC3431_RS17270) or (EC3431_RS13020 or WP_001295237.1 or EC3431_RS17270) | -
adenylate kinase (dGTP) | AMP + dGTP <=> ADP + dGDP | cytosol | - | 670892.3.3207_17.peg | -
Nucleoside-Diphosphate Kinase (ATP:dGDP) | ATP + dGDP <=> ADP + dGTP | cytosol | 2.7.4.6 | EC3431_RS03685 or WP_000963837.1 | -
Nucleoside triphosphate tripolyhydrolase | dGTP + H2O => Deoxyguanosine + triphosphate(5-) | cytosol | 3.1.5.1 | WP_000057067.1 | -
adenylate kinase (Inorganic triphosphate) | AMP + triphosphate(5-) <=> ADP + Diphosphate | cytosol | 2.7.4.3 | EC3431_RS09350 or WP_001220233.1 | -
Deoxyuridine Kinase (ATP:Deoxyuridine) | ATP + Deoxyuridine => ADP + dUMP + H+ | cytosol | 2.7.1.145, 2.7.1.21 | (WP_000068079.1 or EC3431_RS06385) or WP_001173676.1 | -
Thymidylate Synthase | dUMP + 5,10-Methylenetetrahydrofolate => 7,8-Dihydrofolate + dTMP | cytosol | 2.1.1.45 | 670892.3.4801_20.peg | -
DTMP Kinase | ATP + dTMP => ADP + dTDP | cytosol | 2.7.4.12, 2.7.4.13, 2.7.4.9 | EC3431_RS15895 or WP_001257000.1 | -
adenylate kinase (dTTP) | AMP + dTTP <=> ADP + dTDP | cytosol | - | 670892.3.3207_17.peg | -
Nucleoside-Diphosphate Kinase (ATP:dTDP) | ATP + dTDP <=> ADP + dTTP | cytosol | 2.7.4.6 | EC3431_RS03685 or WP_000963837.1 | -
Deoxyuridine Phosphorylase | Deoxyuridine + phosphate <=> 2-Deoxy-D-ribose 1-phosphate + uracil | cytosol | 2.4.2.1, 2.4.2.2, 2.4.2.3, 2.4.2.4 | EC3431_RS06975 or (WP_000224879.1 or WP_000084573.1) | -
guanosine-5-triphosphate,3-diphosphate diphosphatase | Guanosine 3-diphosphate 5-triphosphate + H2O => H+ + phosphate + Guanosine 3,5-bis(diphosphate) | cytosol | 3.6.1.40 | EC3431_RS17860 or WP_001295254.1 | -
guanosine-3,5-bis(diphosphate) 3-diphosphatase | H2O + Guanosine 3,5-bis(diphosphate) => GDP + Diphosphate | cytosol | 3.1.7.2 | EC3431_RS17280 or EC3431_RS02340 | -
Inosine hydrolase | H2O + Inosine => Hypoxanthine + D-ribose | cytosol | 3.2.2.8 | (EC3431_RS07205 or EC3431_RS05455) or WP_001114529.1 | -
Nucleoside-Diphosphate Kinase (ATP:GDP) | ATP + GDP <=> ADP + GTP | cytosol | 2.7.4.6 | EC3431_RS03685 or WP_000963837.1 | -
Nucleoside-Diphosphate Kinase (ATP:DIDP) | ATP + dIDP <=> ADP + dITP(4-) | cytosol | 2.7.4.6 | WP_000963837.1 | -
ATP:nucleoside-phosphate phosphotransferase | ATP + Nucleoside phosphate <=> ADP + Nucleoside diphosphate | cytosol | - | WP_001295237.1 or EC3431_RS13020 or EC3431_RS17270 | -
5-Nucleotidase (dAMP) | dAMP(2-) + H2O => 2-deoxyadenosine + phosphate | cytosol | 3.1.3.5, 3.1.3.89 | EC3431_RS09380 | -
Deoxyadenosine Deaminase | 2-deoxyadenosine + H2O + H+ => Deoxyinosine + Ammonium | cytosol | 3.5.4.4 | WP_000567498.1 or EC3431_RS19320 | -
5-Nucleotidase (AMP) | AMP + H2O => Adenosine + phosphate | cytosol | 3.1.3.5 | EC3431_RS09380 | -
Adenosine Kinase | Adenosine + ATP => ADP + AMP + H+ | cytosol | 2.7.1.20, 2.7.1.74 | EC3431_RS07550 or WP_001269520.1 | -
5-Nucleotidase (dGMP) | dGMP + H2O => Deoxyguanosine + phosphate | cytosol | 3.1.3.5, 3.1.3.89 | EC3431_RS09380 | -
3, 5-Cyclic-Nucleotide Phosphodiesterase | 3,5-cyclic GMP(1-) + H2O => GMP + H+ | cytosol | 3.1.4.17, 3.1.4.35 | EC3431_RS05770 | -
Guanylate Kinase (GMP:ATP) | ATP + GMP <=> ADP + GDP | cytosol | 2.7.4.8 | (EC3431_RS17270 or WP_001295237.1 or EC3431_RS13020) or (EC3431_RS13020 or WP_001295237.1 or EC3431_RS17270) | -
guanylate kinase (GMPdATP) | dATP + GMP <=> dADP + GDP | cytosol | 2.7.4.8 | WP_001295237.1 or EC3431_RS13020 or EC3431_RS17270 | -
adenylate kinase (dATP) | AMP + dATP <=> ADP + dADP | cytosol | - | 670892.3.3207_17.peg | -
Nucleoside-Diphosphate Kinase (ATP:dADP) | ATP + dADP <=> ADP + dATP | cytosol | 2.7.4.6 | EC3431_RS03685 or WP_000963837.1 | -
ATP:AMP Phosphotransferase Ec:2.7.4.11 | ATP + dAMP(2-) <=> ADP + dADP | cytosol | 2.7.4.11 | WP_001220233.1 or EC3431_RS09350 | -
GMP Reductase | GMP + 2 H+ + NADPH => IMP + NADP+ + Ammonium | cytosol | 1.7.1.7 | 670892.3.3611.peg | -
Adenylosuccinate Synthase | L-aspartate + GTP + IMP => N6-(1,2-Dicarboxyethyl)-AMP + GDP + 2 H+ + phosphate | cytosol | 6.3.4.4 | 670892.3.2497.peg | -
IMP Dehydrogenase | H2O + IMP + NAD+ => H+ + NADH + Xanthosine 5-phosphate | cytosol | 1.1.1.205 | 670892.3.4444_19.peg | -
GMP Synthase | ATP + L-glutamine + H2O + Xanthosine 5-phosphate => AMP + L-glutamate + GMP + 2 H+ + Diphosphate | cytosol | 6.3.5.2 | 670892.3.4445_17.peg | -
5-Nucleotidase (GMP) | GMP + H2O => Guanosine + phosphate | cytosol | 3.1.3.5 | EC3431_RS09380 | -
Guanosine ribohydrolase | Guanosine + H2O => Guanine + D-ribose | cytosol | 3.2.2.1 | EC3431_RS05455 or EC3431_RS07205 | -
guanosine kinase | ATP + Guanosine => ADP + GMP + H+ | cytosol | 2.7.1.73 | EC3431_RS09365 | -
Guanosine Aminohydrolase | Guanosine + H2O + H+ <=> Ammonium + xanthosine | cytosol | 3.5.4.15 | EC3431_RS15220 | -
Xanthosine hydrolase | H2O + xanthosine => D-ribose + Xanthine | cytosol | 3.2.2.8 | EC3431_RS05455 or EC3431_RS07205 | -
5-Nucleotidase (XMP) | H2O + Xanthosine 5-phosphate => phosphate + xanthosine | cytosol | 3.1.3.5 | EC3431_RS09380 | -
Ribonucleoside-Diphosphate Reductase (ADP) | ADP + Reduced thioredoxin => dADP + H2O + Oxidized thioredoxin | cytosol | 1.17.4.1 | EC3431_RS05040 or (EC3431_RS02840 and EC3431_RS02830 and EC3431_RS02835) or EC3431_RS05045 | -
Ribonucleoside-Diphosphate Reductase (GDP) | GDP + Reduced thioredoxin => dGDP + H2O + Oxidized thioredoxin | cytosol | 1.17.4.1 | EC3431_RS05040 or (EC3431_RS02835 and EC3431_RS02840 and EC3431_RS02830) or EC3431_RS05045 | -
Ribonucleoside-Diphosphate Reductase (UDP) | Reduced thioredoxin + UDP => dUDP + H2O + Oxidized thioredoxin | cytosol | 1.17.4.1 | EC3431_RS05040 or (EC3431_RS02835 and EC3431_RS02840 and EC3431_RS02830) or EC3431_RS05045 | -
ribonucleoside-triphosphate reductase (ATP) | ATP + Reduced thioredoxin => dATP + H2O + Oxidized thioredoxin | cytosol | 1.17.4.2 | EC3431_RS12230 | -
ribonucleoside-triphosphate reductase (GTP) | GTP + Reduced thioredoxin => dGTP + H2O + Oxidized thioredoxin | cytosol | 1.17.4.2 | EC3431_RS12230 | -
Sulfate Adenylyltransferase | ATP + H+ + sulfate => 5-adenylyl sulfate(2-) + Diphosphate | cytosol | 2.7.7.4 | 670892.3.4727_9.peg or 670892.3.4728_10.peg | -
Adenylyl-Sulfate Kinase | 5-adenylyl sulfate(2-) + ATP => ADP + H+ + Phosphoadenosine phosphosulfate | cytosol | 2.7.1.25 | 670892.3.4726.peg | -
3, 5-Bisphosphate Nucleotidase (Paps) | H2O + Phosphoadenosine phosphosulfate => 5-adenylyl sulfate(2-) + phosphate | cytosol | 3.1.3.7 | WP_001241872.1 | -
Thymidine Kinase (ATP:Thymidine) | ATP + Thymidine => ADP + dTMP + H+ | cytosol | 2.7.1.145, 2.7.1.21 | (EC3431_RS06385 or WP_000068079.1) or WP_001173676.1 | -
UMP Kinase | ATP + UMP <=> ADP + UDP | cytosol | 2.7.4.14, 2.7.4.22, 2.7.4.4 | (WP_001220233.1 or EC3431_RS09350) or (EC3431_RS17270 or WP_001295237.1 or EC3431_RS13020) | -
ITPcytidine 5-phosphotransferase | Cytidine + ITP(3-) => CMP + H+ + IDP(3-) | cytosol | 2.7.4.14 | (WP_000125016.1 or EC3431_RS20055) or (WP_000808395.1 or EC3431_RS02245) | -
Nucleoside-Diphosphate Kinase (ATP:IDP) | ATP + IDP(3-) <=> ADP + ITP(3-) | cytosol | 2.7.4.6 | EC3431_RS03685 or WP_000963837.1 | -

Genes: EC3431_RS12335, WP_001065718.1, EC3431_RS17365, 670892.3.3207_17.peg, EC3431_RS09350, WP_001220233.1, WP_000281668.1, EC3431_RS11790, EC3431_RS18000, EC3431_RS07550, WP_001269520.1, EC3431_RS11870, WP_000917117.1, 670892.3.4726.peg, 670892.3.2497.peg, EC3431_RS15025, WP_001060231.1, EC3431_RS07305, EC3431_RS12330, WP_001241872.1, EC3431_RS05770, EC3431_RS02355, WP_000207680.1, EC3431_RS11225, EC3431_RS15450, WP_001295424.1, EC3431_RS02245, WP_000808395.1, WP_000125016.1, EC3431_RS20055, WP_000567498.1, EC3431_RS19320, EC3431_RS15445, WP_001234767.1, WP_001295237.1, EC3431_RS13020, EC3431_RS17270, EC3431_RS15895, WP_001257000.1, WP_000068079.1, EC3431_RS06385, WP_001173676.1, EC3431_RS06975, WP_000224879.1, WP_000084573.1, 670892.3.3611.peg, 670892.3.4445_17.peg, EC3431_RS05455, EC3431_RS07205, EC3431_RS09365, EC3431_RS17860, WP_001295254.1, EC3431_RS08495, EC3431_RS01325, EC3431_RS01330, EC3431_RS01335, 670892.3.4444_19.peg, WP_001114529.1, EC3431_RS03685, WP_000963837.1, 670892.3.4455_16.peg, EC3431_RS09380, WP_000057067.1, EC3431_RS17280, EC3431_RS02340, EC3431_RS04265, EC3431_RS05040, EC3431_RS02840, EC3431_RS02830, EC3431_RS02835, EC3431_RS05045, EC3431_RS12230, 670892.3.4727_9.peg, 670892.3.4728_10.peg, 670892.3.4801_20.peg, EC3431_RS15220